Path2Models BMID000000141121: Glucosinolate biosynthesis
Organism: Klebsiella variicola (strain At-22)
4 reactions and 5 genes.
The model assigns no subsystems; reactions are grouped by the KEGG pathway of their KEGG reaction, so a group may be only a fragment of its pathway. Arrows are two-way because the pipeline did not curate directions.

- 4-methylthio-2-oxobutanoate + an L-amino acid ⇌ a 2-oxocarboxylate + L-methionine zwitterion in the intracellular. L-methionine:2-oxo-acid aminotransferase (EC 2.6.1.-, 2.6.1.88), encoded by MetaCyc_GHXG_3786_MONOMER.
- 3-methyl-2-oxobutanoate + L-glutamate ⇌ L-valine zwitterion + 2-oxoglutarate in the intracellular. L-Valine:2-oxoglutarate aminotransferase (EC 2.6.1.42, 2.6.1.6), encoded by Kvar_4959 or Kvar_0167 or Kvar_1373 or MetaCyc_GHXG_5061_MONOMER.
- 2-oxoglutarate + L-isoleucine zwitterion ⇌ (S)-3-methyl-2-oxovalerate + L-glutamate in the intracellular. L-Isoleucine:2-oxoglutarate aminotransferase (EC 2.6.1.42, 2.6.1.67), encoded by Kvar_4959 or MetaCyc_GHXG_5061_MONOMER.
- 4-methyl-2-oxopentanoate + L-glutamate ⇌ L-leucine zwitterion + 2-oxoglutarate in the intracellular. L-Leucine:2-oxoglutarate aminotransferase (EC 2.6.1.42, 2.6.1.6, 2.6.1.67), encoded by Kvar_4959 or MetaCyc_GHXG_5061_MONOMER.

Genes: Kvar_4959, Kvar_0167, Kvar_1373, MetaCyc_GHXG_5061_MONOMER, MetaCyc_GHXG_3786_MONOMER